1285191.0 (lanl/friendlyNets): Nitrogen metabolism
Organism: Desulfolucanica intricata
3 reactions and 4 genes.
The model file names no subsystems; reactions are grouped by the subsystem or pathway that their identifiers have in BiGG, VMH, KEGG or MetaCyc, so a group may be only a fragment of its pathway.

1. carbonate hydro-lyase (carbon-dioxide-forming), EC 4.2.1.1
   H+ + H2CO3 ⇌ H2O + CO2  (cytosol)
   Genes: WP_238455566.1

2. ammonia:NAD+ oxidoreductase, EC 1.7.1.10, 1.7.99.1
   H2O + NAD + NH3 ⇌ Hydroxylamine + NADH + 2 H+  (cytosol)
   Genes: WP_066639008.1 or WP_082789006.1 or WP_066636385.1

3. carbamate hydro-lyase, EC 3.5.1.110, 4.2.1.104
   Carbamate + 2 H+ → CO2 + NH3  (cytosol)